Taurine and hypotaurine metabolism in [Firmicutes] bacterium CAG:631 (metagenomic species pangenome msp_1101)
Subsystem of Gut microbiome atlas model msp_1101, a genome-scale metabolic model of [Firmicutes] bacterium CAG:631 (metagenomic species pangenome msp_1101). It holds 3 reactions.
The model file names no subsystems; reactions are grouped by the subsystem or pathway that their identifiers have in BiGG, VMH, KEGG or MetaCyc, so a group may be only a fragment of its pathway.

1. Acetyl-CoA:orthophosphate acetyltransferase, EC 2.3.1.8
   Phosphate + Acetyl-CoA + H+ <-> CoA + Acetylphosphate  (cytosol)

2. ATP:acetate phosphotransferase, EC 2.7.2.1, 2.7.2.15
   ADP + Acetylphosphate -> ATP + Acetate + H+  (cytosol)

3. rxn01758
   H2O + NAD + 3-Sulfinoalanine -> NADH + H+ + L-Cysteate  (cytosol)